Cardiolipin Biosynthesis CL(i-13:0/i-22:0/i-14:0/i-14:0) (SMP0060331, PW061281)

Organism: Homo sapiens
Category: Disease

Description
Cardiolipin (CL) is an important component of the inner mitochondrial membrane where it constitutes about 20% of the total lipid composition. It is essential for the optimal function of numerous enzymes that are involved in mitochondrial energy metabolism. (Wikipedia) Cardiolipin biosynthesis occurs mainly in the mitochondria, but there also exists an alternative synthesis route for CDP-diacylglycerol that takes place in the endoplasmic reticulum. This second route may supplement this pathway. All membrane-localized enzymes are coloured dark green in the image. First, dihydroxyacetone phosphate (or glycerone phosphate) from glycolysis is used by the cytosolic enzyme glycerol-3-phosphate dehydrogenase [NAD(+)] to synthesize sn-glycerol 3-phosphate. Second, the mitochondrial outer membrane enzyme glycerol-3-phosphate acyltransferase esterifies an acyl-group to the sn-1 position of sn-glycerol 3-phosphate to form 1-acyl-sn-glycerol 3-phosphate (lysophosphatidic acid or LPA). Third, the enzyme 1-acyl-sn-glycerol-3-phosphate acyltransferase converts LPA into phosphatidic acid (PA or 1,2-diacyl-sn-glycerol 3-phosphate) by esterifying an acyl-group to the sn-2 position of the glycerol backbone. PA is then transferred to the inner mitochondrial membrane to continue cardiolipin synthesis. Fourth, magnesium-dependent phosphatidate cytidylyltransferase catalyzes the conversion of PA into CDP-diacylglycerol. Fifth, CDP-diacylglycerol--glycerol-3-phosphate 3-phosphatidyltransferase synthesizes phosphatidylglycerophosphate (PGP). Sixth, phosphatidylglycerophosphatase and protein-tyrosine phosphatase dephosphorylates PGP to form phosphatidylglycerol (PG). Last, cardiolipin synthase catalyzes the synthesis of cardiolipin by transferring a phosphatidyl group from a second CDP-diacylglycerol to PG. It requires a divalent metal cation cofactor. Newly synthesized cardiolipins undergo remodeling, a process carried out by the enzyme tafazzin. A mutated tafazzin gene disrupts this post-synthetic remodeling and causes Barth syndrome (BTHS), an X-linked human disease (PMID: 16973164). BTHS patients seem to lack acyl specificity and consequently, many potential cardiolipin species can exist (PMID: 16226238).

Proteins
Phosphatidate cytidylyltransferase 2 (CDS2, O95674); Cardiolipin synthase (CRLS1, Q9UJA2); CDP-diacylglycerol--glycerol-3-phosphate 3-phosphatidyltransferase, mitochondrial (PGS1, Q32NB8); Glycerol-3-phosphate acyltransferase 1, mitochondrial (GPAM, Q9HCL2); Glycerol-3-phosphate dehydrogenase [NAD(+)], cytoplasmic (GPD1, P21695); Phosphatidylglycerophosphatase and protein-tyrosine phosphatase 1 (PTPMT1, Q8WUK0); 1-acyl-sn-glycerol-3-phosphate acyltransferase epsilon (AGPAT5, Q9NUQ2)

Metabolites
CDP-DG(i-13:0/i-22:0); CDP-DG(i-14:0/i-14:0); CL(i-13:0/i-22:0/i-14:0/i-14:0); Coenzyme A; Cytidine monophosphate; Cytidine triphosphate; Dihydroxyacetone phosphate; Glycerol 3-phosphate; Hydrogen Ion; Isodocosanoyl-CoA; Isotridecanoyl-CoA; LPA(i-13:0/0:0); NAD; NADH; PA(i-13:0/i-22:0); PG(i-13:0/i-22:0); PGP(i-13:0/i-22:0); Phosphate; Pyrophosphate; Water

Reactions
1. NADH + Dihydroxyacetone phosphate + Hydrogen Ion => NAD + Glycerol 3-phosphate; catalysed by Glycerol-3-phosphate dehydrogenase [NAD(+)], cytoplasmic (GPD1)
2. Isotridecanoyl-CoA + Glycerol 3-phosphate => Coenzyme A + LPA(i-13:0/0:0); catalysed by Glycerol-3-phosphate acyltransferase 1, mitochondrial (GPAM)
3. LPA(i-13:0/0:0) + Isodocosanoyl-CoA => Coenzyme A + PA(i-13:0/i-22:0); catalysed by 1-acyl-sn-glycerol-3-phosphate acyltransferase epsilon (AGPAT5)
4. Cytidine triphosphate + PA(i-13:0/i-22:0) => CDP-DG(i-13:0/i-22:0) + Pyrophosphate; catalysed by Phosphatidate cytidylyltransferase 2 (CDS2); EC 2.7.7.41
5. CDP-DG(i-13:0/i-22:0) + Glycerol 3-phosphate => Cytidine monophosphate + PGP(i-13:0/i-22:0); catalysed by CDP-diacylglycerol--glycerol-3-phosphate 3-phosphatidyltransferase, mitochondrial (PGS1); EC 2.7.8.5
6. Water + PGP(i-13:0/i-22:0) => PG(i-13:0/i-22:0) + Phosphate; catalysed by Phosphatidylglycerophosphatase and protein-tyrosine phosphatase 1 (PTPMT1)
7. CDP-DG(i-14:0/i-14:0) + PG(i-13:0/i-22:0) => Cytidine monophosphate + CL(i-13:0/i-22:0/i-14:0/i-14:0); catalysed by Cardiolipin synthase (CRLS1)

Linked pathways
Glycolysis via Dihydroxyacetone phosphate

References
PMID 16678169, PMID 21173190, PMID 22409430, PMID 18238778, PMID 16460752, PMID 24549054, PMID 7772607, PMID 14702039, PMID 17974005